One subsystem of AGORA2 Staphylococcus aureus subsp aureus 58 424, a genome-scale metabolic model of Staphylococcus aureus subsp aureus 58 424, version 2.01: 5 reactions and 4 genes.

1. beta-fructofuranosidase, EC 3.2.1.26
   Water + Sucrose 6-phosphate -> D-Fructose + D-Glucose 6-phosphate  (cytosol)

2. Alpha-Glucosidase, EC 3.2.1.20
   Water + Maltose -> 2 D-glucose  (cytosol)
   Genes: SCAG_RS15500

3. maltose-6-phosphate hydrolase, EC 3.2.1.122
   Water + Maltose 6-phosphate -> D-Glucose 6-phosphate + D-glucose  (cytosol)

4. maltose O-acetyltransferase, EC 2.3.1.79
   Acetyl-CoA + Maltose <-> Acetyl-maltose + Coenzyme A  (cytosol)
   Genes: SCAG_RS07805 or SCAG_RS09075

5. trehalose-6-phosphate hydrolase, EC 3.2.1.93
   Water + alpha,alpha-Trehalose 6-phosphate -> D-Glucose 6-phosphate + D-glucose  (cytosol)
   Genes: SCAG_RS10415

Subsystem: Starch and sucrose metabolism